S-methyl-5-thio-alpha-D-ribose 1-phosphate degradation I in an organism or community that the file does not name
Subsystem of bin_007 (David-Lee86/min-com-choc), a genome-scale metabolic model of an organism or community that the file does not name. It holds 7 reactions and 4 genes.

reaction | equation | compartment | EC | gene rule | PMID
5.3.1.23-RXN: 5-Methylthio-5-deoxy-D-ribose-1-phosphate ketol-isomerase | S-methyl-5-thio-α-D-ribose 1-phosphate <=> S-methyl-5-thio-D-ribulose 1-phosphate | cytosol | - | bin_007_contig28_25543_26568_+ | -
R145-RXN: S-Methyl-5-thio-D-ribulose-1-phosphate hydro-lyase | S-methyl-5-thio-D-ribulose 1-phosphate => 5-(methylsulfanyl)-2,3-dioxopentyl 1-phosphate + H2O | cytosol | - | bin_007_contig12_134109_134852_- | -
R82-RXN: 2,3-diketo-5-methylthiopentyl-1-phosphate enolase | 5-(methylsulfanyl)-2,3-dioxopentyl 1-phosphate => H+ + 2-hydroxy-5-(methylsulfanyl)-3-oxopent-1-enyl 1-phosphate | cytosol | - | - | -
R83-RXN: 2-hydroxy-3-keto-5-methylthiopentenyl-1-phosphate phophatase | 2-hydroxy-5-(methylsulfanyl)-3-oxopent-1-enyl 1-phosphate + H2O => 1,2-dihydroxy-5-(methylsulfanyl)pent-1-en-3-one + phosphate | cytosol | - | - | -
R147-RXN: 1,2-dihydroxy-5-(methylthio)pent-1-en-3-one:oxygen oxidoreductase | 1,2-dihydroxy-5-(methylsulfanyl)pent-1-en-3-one + dioxygen => H+ + 4-(methylsulfanyl)-2-oxobutanoate + formate | cytosol | - | bin_007_contig12_133540_134112_- | -
RXN-15650 | L-glutamine + 4-(methylsulfanyl)-2-oxobutanoate <=> 2-oxoglutaramate + L-methionine | cytosol | - | - | -
RXN-13072: 2-Oxoglutaramate amidohydrolase | 2-oxoglutaramate + H2O => 2-oxoglutarate + ammonium | cytosol | - | bin_007_contig14_39707_40507_+ | -